AGORA2 Staphylococcus aureus subsp aureus IS 105: Beta-alanine metabolism
Organism: Staphylococcus aureus subsp aureus IS 105
4 reactions and 3 genes.

1. Aminobutyraldehyde Dehydrogenase (ABUTD), EC 1.2.1.-, 1.2.1.19, 1.2.1.3
   4-Aminobutanal + H2O + NAD+ → 4-Aminobutanoate + 2 H+ + NADH  (cytosol)
   Genes: IS105_RS12635 or IS105_RS08575

2. 4-Aminobutyraldehyde:nad[c]+ oxidoreductase (ABUTR), EC 1.2.1.3
   4-Aminobutanal + H2O + NADP+ ⇌ 4-Aminobutanoate + 2 H+ + NADPH  (cytosol)
   Genes: IS105_RS08575 or IS105_RS12635

3. Aspartate 1-Decarboxylase (ASP1DC), EC 4.1.1.11, 4.1.1.15
   L-aspartate + H+ → beta-alanine + CO2  (cytosol)
   Genes: 904781.3.2304.peg

4. Beta-Aminopropion Aldehyde:NAD+ Oxidoreductase (BAMPPALDOX)
   beta-Aminopropion aldehyde + H2O + NAD+ → beta-alanine + 2 H+ + NADH  (cytosol)
   Genes: IS105_RS12635 or IS105_RS08575

Genes: IS105_RS12635, IS105_RS08575, 904781.3.2304.peg